One subsystem of bin12.mdl (vicru93/Community-scale-metabolic-modelling-in-AD), a genome-scale metabolic model of an organism or community that the file does not name: 3 reactions and 6 genes.
The model file names no subsystems; reactions are grouped by the subsystem or pathway that their identifiers have in BiGG, VMH, KEGG or MetaCyc, so a group may be only a fragment of its pathway.

reaction | equation | compartment | EC | gene rule | PMID
aldehyde dehydrogenase (glyoxylate, NAD) | H2O + NAD + Glyoxalate <=> NADH + 2 H+ + Oxalate | cytosol | - | bin12.fa_assembly.RAST.CDS.1802_mRNA and bin12.fa_assembly.RAST.CDS.1802 | -
hydrogen-peroxide:hydrogen-peroxide oxidoreductase | 2 H2O + O2 => 2 H2O2 | cytosol | 1.11.1.21, 1.11.1.6 | bin12.fa_assembly.RAST.CDS.2388_mRNA and bin12.fa_assembly.RAST.CDS.2388 | -
2-Phosphoglycolate phosphohydrolase | H2O + 2-Phosphoglycolate => Phosphate + Glycolate | cytosol | 3.1.3.18 | bin12.fa_assembly.RAST.CDS.8 and bin12.fa_assembly.RAST.CDS.8_mRNA | -

Genes: bin12.fa_assembly.RAST.CDS.1802_mRNA, bin12.fa_assembly.RAST.CDS.1802, bin12.fa_assembly.RAST.CDS.2388_mRNA, bin12.fa_assembly.RAST.CDS.2388, bin12.fa_assembly.RAST.CDS.8, bin12.fa_assembly.RAST.CDS.8_mRNA

Subsystem: Glyoxylate and dicarboxylate metabolism